# Cardiolipin Biosynthesis CL(14:0/20:2(11Z,14Z)/22:5(4Z,7Z,10Z,13Z,16Z)/22:5(7Z,10Z,13Z,16Z,19Z)) (SMP0201828)

Organism: Homo sapiens
Category: Metabolite Pathway / Metabolic

## Description
Cardiolipin (CL) is an important component of the inner mitochondrial membrane where it constitutes about 20% of the total lipid composition. It is essential for the optimal function of numerous enzymes that are involved in mitochondrial energy metabolism (Wikipedia). Cardiolipin biosynthesis occurs mainly in the mitochondria, but there also exists an alternative synthesis route for CDP-diacylglycerol that takes place in the endoplasmic reticulum. This second route may supplement this pathway. All membrane-localized enzymes are coloured dark green in the image. First, dihydroxyacetone phosphate (or glycerone phosphate) from glycolysis is used by the cytosolic enzyme glycerol-3-phosphate dehydrogenase [NAD(+)] to synthesize sn-glycerol 3-phosphate. Second, the mitochondrial outer membrane enzyme glycerol-3-phosphate acyltransferase esterifies an acyl-group to the sn-1 position of sn-glycerol 3-phosphate to form 1-acyl-sn-glycerol 3-phosphate (lysophosphatidic acid or LPA). Third, the enzyme 1-acyl-sn-glycerol-3-phosphate acyltransferase converts LPA into phosphatidic acid (PA or 1,2-diacyl-sn-glycerol 3-phosphate) by esterifying an acyl-group to the sn-2 position of the glycerol backbone. PA is then transferred to the inner mitochondrial membrane to continue cardiolipin synthesis. Fourth, magnesium-dependent phosphatidate cytidylyltransferase catalyzes the conversion of PA into CDP-diacylglycerol. Fifth, CDP-diacylglycerol--glycerol-3-phosphate 3-phosphatidyltransferase synthesizes phosphatidylglycerophosphate (PGP). Sixth, phosphatidylglycerophosphatase and protein-tyrosine phosphatase dephosphorylates PGP to form phosphatidylglycerol (PG). Last, cardiolipin synthase catalyzes the synthesis of cardiolipin by transferring a phosphatidyl group from a second CDP-diacylglycerol to PG. It requires a divalent metal cation cofactor.

## Proteins
Glycerol-3-phosphate dehydrogenase [NAD(+)], cytoplasmic (GPD1, P21695); 1-Acyl-sn-glycerol-3-phosphate acyltransferase epsilon (AGPAT5, Q9NUQ2); Phosphatidate cytidylyltransferase 2 (CDS2, O95674); CDP-diacylglycerol--glycerol-3-phosphate 3-phosphatidyltransferase, mitochondrial (PGS1, Q32NB8); Phosphatidylglycerophosphatase and protein-tyrosine phosphatase 1 (PTPMT1, Q8WUK0); Cardiolipin synthase (CRLS1, Q9UJA2); Glycerol-3-phosphate acyltransferase

## Genes in the diagram
GPAM

## Metabolites
CDP-DG(22:5(4Z,7Z,10Z,13Z,16Z)/22:5(7Z,10Z,13Z,16Z,19Z)); Coenzyme A; Cytidine monophosphate; Cytidine triphosphate; Dihydroxyacetone phosphate; Eicosadienoyl-CoA; Glycerol 3-phosphate; Hydrogen Ion; LysoPA(14:0/0:0); NAD; NADH; PA(14:0/20:2(11Z,14Z)); PG(16:0/16:0); Phosphate; Pyrophosphate; Tetradecanoyl-CoA ; Water

## Reactions among these elements
1. Dihydroxyacetone phosphate + NADH => Glycerol 3-phosphate + NAD; catalyst: Glycerol-3-phosphate dehydrogenase [NAD(+)], cytoplasmic (GPD1)
2. Tetradecanoyl-CoA  + Glycerol 3-phosphate => Coenzyme A + LysoPA(14:0/0:0); catalyst: Glycerol-3-phosphate acyltransferase (GPAM), glycerol-3-phosphate acyltransferase
3. LysoPA(14:0/0:0) + Eicosadienoyl-CoA => Coenzyme A + PA(14:0/20:2(11Z,14Z)); catalyst: 1-Acyl-sn-glycerol-3-phosphate acyltransferase epsilon

## References
PMID 16678169, PMID 21173190, PMID 22409430, PMID 18238778, PMID 16460752, PMID 24549054, PMID 7772607, PMID 14702039, PMID 17974005